Organism: Prevotella copri
Category: Metabolite Pathway / Metabolic
Propagated by homology from SMP0002040

Summary:
Uracil is a pyrimidine nucleobase found in RNA, and can be used as a source of nitrogen for E. coli. There are at least three pathways through which uracil is degraded. This one begins with uracil, which originates from purine degradation. The putative monooxygenase enzyme rutA catalyzes the breakdown of uracil into peroxyaminoacrylate, using FMNH2 as a cofactor. Peroxyaminoacrylate is then broken down into both carbamic acid and 3-aminoacrylate following the addition of a water molecule by the putative isochorismatase family protein rutB. Carbamic acid can then spontaneously, with the addition of a hydrogen ion, split into an ammonium ion and a molecule of carbon dioxide. 3-aminoacrylate, on the other hand, is catalyzed by the UPF0076 protein rutC to form 2-aminoacrylic acid. This compound enters into a reaction catalyzed by protein rutD, which adds a water molecule and hydrogen ion and forms malonic semialdehyde with ammonium being a byproduct. Finally, the putative NADH dehydrogenase/NAD(P)H nitroreductase rutE complex converts malonic semialdehyde into hydroxypropionic acid, which is then used to form other necessary chemicals. The ammonium ions produced will be the important source of nitrogen for the bacteria.

Pathway: Uracil Degradation III (SMP0469409, PW489225)